iHN637_CO (FrekMown/chemocobra): Reactions with no subsystem
Organism: an organism or community that the file does not name
1 reaction and 2 genes.

1. Alcohol dehydrogenase (butanol) NADP depnedent (ALCD4y), EC 1.1.1, 1.1.1.-, 1.1.1.1
   Butanol + Nicotinamide adenine dinucleotide phosphate => Butanal + H+ + Nicotinamide adenine dinucleotide phosphate - reduced  (cytosol)
   Genes: CLJU_RS12255 or CLJU_RS19680

Genes: CLJU_RS12255, CLJU_RS19680